A KEGG organism pathway
Organism: Halopiger xanaduensis (Prokaryotes > Archaea > Methanobacteriota > Halopiger) (part 1 of 2)
Genes are placed on KEGG's reference pathway by orthology. The organism may not use every step.

Reaction sequence 1
1. 5-Amino-6-(1-D-ribitylamino)uracil <=> 5-Amino-5-(4-hydroxybenzyl)-6-(D-ribitylimino)-5,6-dihydrouracil. 5-Amino-6-(1-D-ribitylamino)uracil + L-Tyrosine + S-Adenosyl-L-methionine <=> 5-Amino-5-(4-hydroxybenzyl)-6-(D-ribitylimino)-5,6-dihydrouracil + Iminoglycine + L-Methionine + 5'-Deoxyadenosine (R12161, EC 2.5.1.147). Catalysed by 5-amino-6-(D-ribitylamino)uracil---L-tyrosine 4-hydroxyphenyl transferase: Halxa_1693.
2. 5-Amino-5-(4-hydroxybenzyl)-6-(D-ribitylimino)-5,6-dihydrouracil <=> 7,8-Didemethyl-8-hydroxy-5-deazariboflavin. 5-Amino-5-(4-hydroxybenzyl)-6-(D-ribitylimino)-5,6-dihydrouracil + S-Adenosyl-L-methionine <=> 7,8-Didemethyl-8-hydroxy-5-deazariboflavin + Ammonia + L-Methionine + 5'-Deoxyadenosine (R12162, EC 4.3.1.32). Catalysed by 7,8-didemethyl-8-hydroxy-5-deazariboflavin synthase: Halxa_1896.
3. New starting compound: (2S)-2-Phospholactate <=> (2S)-Lactyl-2-diphospho-5'-guanosine. (2S)-2-Phospholactate + GTP <=> (2S)-Lactyl-2-diphospho-5'-guanosine + Diphosphate (R09397, EC 2.7.7.68). Catalysed by 2-phospho-L-lactate/phosphoenolpyruvate guanylyltransferase: Halxa_1898.
4. (2S)-Lactyl-2-diphospho-5'-guanosine + 7,8-Didemethyl-8-hydroxy-5-deazariboflavin <=> Coenzyme F420-0. 7,8-Didemethyl-8-hydroxy-5-deazariboflavin + (2S)-Lactyl-2-diphospho-5'-guanosine <=> Coenzyme F420-0 + GMP (R09398, EC 2.7.8.28). Catalysed by LPPG:FO 2-phospho-L-lactate transferase: Halxa_2708.
5. Coenzyme F420-0 <=> Coenzyme F420-1. Coenzyme F420-0 + GTP + L-Glutamate <=> Coenzyme F420-1 + GDP + Orthophosphate (R09399, EC 6.3.2.31). Catalysed by coenzyme F420-0:L-glutamate ligase / coenzyme F420-1:gamma-L-glutamate ligase: Halxa_3409.
6. Coenzyme F420-1 <=> Coenzyme F420. Coenzyme F420-1 + GTP + L-Glutamate <=> Coenzyme F420 + GDP + Orthophosphate (R09400, EC 6.3.2.34). Catalysed by coenzyme F420-0:L-glutamate ligase / coenzyme F420-1:gamma-L-glutamate ligase: Halxa_3409.

Reaction sequence 2
1. D-Gluconic acid <=> 2-Dehydro-3-deoxy-D-gluconate. D-Gluconic acid <=> 2-Dehydro-3-deoxy-D-gluconate + H2O (R01538, EC 4.2.1.140). Catalysed by gluconate/galactonate dehydratase: Halxa_4119, Halxa_4131.
2. 2-Dehydro-3-deoxy-D-gluconate <=> 2-Dehydro-3-deoxy-6-phospho-D-gluconate. ATP + 2-Dehydro-3-deoxy-D-gluconate <=> ADP + 2-Dehydro-3-deoxy-6-phospho-D-gluconate (R01541, EC 2.7.1.178). Catalysed by 2-dehydro-3-deoxyglucono/galactono-kinase: Halxa_2064, Halxa_3607.
3. 2-Dehydro-3-deoxy-6-phospho-D-gluconate <=> D-Glyceraldehyde 3-phosphate + Pyruvate (R05605, EC 4.1.2.14, 4.1.2.55). Catalysed by 2-dehydro-3-deoxy-phosphogluconate/2-dehydro-3-deoxy-6-phosphogalactonate aldolase: Halxa_3606, Halxa_4121.
4. D-Glyceraldehyde 3-phosphate <=> 3-Phospho-D-glyceroyl phosphate. D-Glyceraldehyde 3-phosphate + Orthophosphate + NAD+ <=> 3-Phospho-D-glyceroyl phosphate + NADH + H+ (R01061, EC 1.2.1.12, 1.2.1.59). Catalysed by glyceraldehyde 3-phosphate dehydrogenase (phosphorylating): Halxa_1642; glyceraldehyde-3-phosphate dehydrogenase (NAD(P)+) (phosphorylating): Halxa_1641. Alternatively: D-Glyceraldehyde 3-phosphate + Orthophosphate + NADP+ <=> 3-Phospho-D-glyceroyl phosphate + NADPH + H+ (R01063, EC 1.2.1.59). Catalysed by glyceraldehyde-3-phosphate dehydrogenase (NAD(P)+) (phosphorylating): Halxa_1641.
5. 3-Phospho-D-glyceroyl phosphate <=> 3-Phospho-D-glycerate. ATP + 3-Phospho-D-glycerate <=> ADP + 3-Phospho-D-glyceroyl phosphate (R01512, EC 2.7.2.3). Catalysed by phosphoglycerate kinase: Halxa_1643.

Reaction sequence 3
1. Nitrate <=> Nitrite. Nitrite + Acceptor + H2O <=> Nitrate + Reduced acceptor (R00798, EC 1.7.99.-). Catalysed by nitrate reductase / nitrite oxidoreductase, alpha subunit: Halxa_3206; nitrate reductase / nitrite oxidoreductase, beta subunit: Halxa_3205; assimilatory nitrate reductase catalytic subunit: Halxa_1552.
2. Nitrite <=> Ammonia. Ammonia + 2 H2O + 6 Oxidized ferredoxin <=> Nitrite + 6 Reduced ferredoxin + 6 H+ (R00790, EC 1.7.7.1). Catalysed by ferredoxin-nitrite reductase: Halxa_1302, Halxa_1554, Halxa_1971.

Reaction sequence 4
1. Phosphoenolpyruvate + CO2 <=> Oxaloacetate. Orthophosphate + Oxaloacetate <=> H2O + Phosphoenolpyruvate + CO2 (R00345, EC 4.1.1.31). Catalysed by phosphoenolpyruvate carboxylase: Halxa_0700.
2. Oxaloacetate <=> (S)-Malate. (S)-Malate + NAD+ <=> Oxaloacetate + NADH + H+ (R00342, EC 1.1.1.37). Catalysed by malate dehydrogenase: Halxa_1475.

Reaction sequence 5 (genes listed for only part of it)
1. Oxaloacetate + Acetyl-CoA <=> Citrate. Citrate + CoA <=> Acetyl-CoA + H2O + Oxaloacetate (R00351, EC 2.3.3.5). Catalysed by 2-methylcitrate synthase: Halxa_1974.
2. Citrate <=> cis-Aconitate. Citrate <=> cis-Aconitate + H2O (R01325, EC 4.2.1.3). Catalysed by aconitate hydratase A / 2-methylisocitrate dehydratase: Halxa_3558.
3. cis-Aconitate <=> Isocitrate. Isocitrate <=> cis-Aconitate + H2O (R01900, EC 4.2.1.3). Catalysed by aconitate hydratase A / 2-methylisocitrate dehydratase: Halxa_3558.
4. Isocitrate <=> Oxalosuccinate. Isocitrate + NADP+ <=> Oxalosuccinate + NADPH + H+ (R01899, EC 1.1.1.42). Catalysed by isocitrate dehydrogenase: Halxa_1851.
5. Oxalosuccinate <=> 2-Oxoglutarate. Oxalosuccinate <=> 2-Oxoglutarate + CO2 (R00268, EC 1.1.1.42). Catalysed by isocitrate dehydrogenase: Halxa_1851.
6. 2-Oxoglutarate <=> L-Glutamate. L-Glutamate + NADP+ + H2O <=> 2-Oxoglutarate + Ammonia + NADPH + H+ (R00248, EC 1.4.1.3). Catalysed by glutamate dehydrogenase (NAD(P)+): Halxa_2075, Halxa_2659, Halxa_2662.
7. L-Glutamate <=> L-threo-3-Methylaspartate. L-threo-3-Methylaspartate <=> L-Glutamate (R00262, EC 5.4.99.1). Catalysed by methylaspartate mutase sigma subunit: Halxa_3155; methylaspartate mutase epsilon subunit: Halxa_3156.
8. L-threo-3-Methylaspartate <=> Mesaconate. L-threo-3-Methylaspartate <=> Mesaconate + Ammonia (R03696, EC 4.3.1.2). Catalysed by methylaspartate ammonia-lyase: Halxa_3157.
9. Mesaconate <=> 2-Methylfumaryl-CoA. Succinyl-CoA + Mesaconate <=> Succinate + 2-Methylfumaryl-CoA (R10904, EC 2.8.3.26). Catalysed by succinyl-CoA:mesaconate CoA transferase: Halxa_3154.
10. 2-Methylfumaryl-CoA <=> L-erythro-3-Methylmalyl-CoA. L-erythro-3-Methylmalyl-CoA <=> 2-Methylfumaryl-CoA + H2O (R05076, EC 4.2.1.148). Catalysed by 2-methylfumaryl-CoA hydratase: Halxa_3158.
11. L-erythro-3-Methylmalyl-CoA <=> Glyoxylate. Propanoyl-CoA + Glyoxylate <=> L-erythro-3-Methylmalyl-CoA (R00934, EC 4.1.3.24). Catalysed by beta-methylmalyl-CoA/(S)-malyl-CoA lyase: Halxa_3159.
12. Glyoxylate + Acetyl-CoA <=> L-Malyl-CoA. Reaction R00473. No gene is listed for this step.
13. L-Malyl-CoA <=> (S)-Malate. Reaction R10612. No gene is listed for this step.
14. (S)-Malate <=> Oxaloacetate. Reaction R00342 (Halxa_1475), as in step 2 of reaction sequence 4.

Reaction sequence 6 (genes listed for only part of it)
1. Acetyl-CoA <=> Pyruvate. 2 Reduced ferredoxin + Acetyl-CoA + CO2 + 2 H+ <=> 2 Oxidized ferredoxin + Pyruvate + CoA (R01196, EC 1.2.7.1, 1.2.7.11). Catalysed by pyruvate ferredoxin oxidoreductase alpha subunit: Halxa_2822; pyruvate ferredoxin oxidoreductase beta subunit: Halxa_2821; 2-oxoglutarate/2-oxoacid ferredoxin oxidoreductase subunit alpha: Halxa_4232; 2-oxoglutarate/2-oxoacid ferredoxin oxidoreductase subunit beta: Halxa_4233.
2. Pyruvate <=> Phosphoenolpyruvate. ATP + Pyruvate + H2O <=> AMP + Phosphoenolpyruvate + Orthophosphate (R00199, EC 2.7.9.2). Catalysed by pyruvate, water dikinase: Halxa_3900.
3. Phosphoenolpyruvate <=> Oxaloacetate. Reaction R00345 (Halxa_0700), as in step 1 of reaction sequence 4.
4. Oxaloacetate <=> (S)-Malate. Reaction R00342 (Halxa_1475), as in step 2 of reaction sequence 4.
5. (S)-Malate <=> Fumarate. (S)-Malate <=> Fumarate + H2O (R01082, EC 4.2.1.2). Catalysed by fumarate hydratase, class II: Halxa_3329.
6. Fumarate <=> Succinate. Quinone + Succinate <=> Hydroquinone + Fumarate (R02164, EC 1.3.5.1). Catalysed by succinate dehydrogenase flavoprotein subunit: Halxa_2574; succinate dehydrogenase iron-sulfur subunit: Halxa_2575; succinate dehydrogenase cytochrome b subunit: Halxa_2577; succinate dehydrogenase membrane anchor subunit: Halxa_2576.
7. Succinate <=> Succinyl-CoA. ATP + Succinate + CoA <=> ADP + Orthophosphate + Succinyl-CoA (R00405, EC 6.2.1.5). Catalysed by succinyl-CoA synthetase alpha subunit: Halxa_0878; succinyl-CoA synthetase beta subunit: Halxa_0879.
8. Succinyl-CoA <=> 2-Oxoglutarate. 2 Reduced ferredoxin + Succinyl-CoA + CO2 + 2 H+ <=> 2 Oxidized ferredoxin + 2-Oxoglutarate + CoA (R01197, EC 1.2.7.11, 1.2.7.3). Catalysed by 2-oxoglutarate/2-oxoacid ferredoxin oxidoreductase subunit alpha: Halxa_4232; 2-oxoglutarate/2-oxoacid ferredoxin oxidoreductase subunit beta: Halxa_4233.
9. 2-Oxoglutarate <=> Isocitrate. Isocitrate + NADP+ <=> 2-Oxoglutarate + CO2 + NADPH + H+ (R00267, EC 1.1.1.42). Catalysed by isocitrate dehydrogenase: Halxa_1851.
10. Isocitrate <=> cis-Aconitate. Reaction R01900 (Halxa_3558), as in step 3 of reaction sequence 5.
11. cis-Aconitate <=> Citrate. Reaction R01325 (Halxa_3558), as in step 2 of reaction sequence 5.
12. Citrate <=> (3S)-Citryl-CoA. Reaction R01322. No gene is listed for this step.
13. (3S)-Citryl-CoA <=> Oxaloacetate + Acetyl-CoA. Reaction R00354. No gene is listed for this step.

Reaction sequence 7 (genes listed for only part of it)
1. Acetyl-CoA <=> Pyruvate. Reaction R01196 (Halxa_2822, Halxa_2821, Halxa_4232, Halxa_4233), as in step 1 of reaction sequence 6.
2. Pyruvate <=> Phosphoenolpyruvate. Reaction R00199 (Halxa_3900), as in step 2 of reaction sequence 6.
3. Phosphoenolpyruvate <=> Oxaloacetate. Reaction R00345 (Halxa_0700), as in step 1 of reaction sequence 4.
4. Oxaloacetate <=> (S)-Malate. Reaction R00342 (Halxa_1475), as in step 2 of reaction sequence 4.
5. (S)-Malate <=> Fumarate. Reaction R01082 (Halxa_3329), as in step 5 of reaction sequence 6.
6. Fumarate <=> Succinate. Reaction R02164 (Halxa_2574, Halxa_2575, Halxa_2577, Halxa_2576), as in step 6 of reaction sequence 6.
7. Succinate <=> Succinyl-CoA. Reaction R00405 (Halxa_0878, Halxa_0879), as in step 7 of reaction sequence 6.
8. Succinyl-CoA <=> Succinate semialdehyde. Reaction R09280. No gene is listed for this step.
9. Succinate semialdehyde <=> 4-Hydroxybutanoic acid. Reaction R09281. No gene is listed for this step.
10. 4-Hydroxybutanoic acid <=> 4-Hydroxybutyryl-CoA. Reaction R09279. No gene is listed for this step.
11. 4-Hydroxybutyryl-CoA <=> Crotonoyl-CoA. Reaction R10782. No gene is listed for this step.
12. Crotonoyl-CoA <=> (S)-3-Hydroxybutanoyl-CoA. (S)-3-Hydroxybutanoyl-CoA <=> Crotonoyl-CoA + H2O (R03026, EC 4.2.1.17). Catalysed by enoyl-CoA hydratase / 3-hydroxyacyl-CoA dehydrogenase: Halxa_2593.
13. (S)-3-Hydroxybutanoyl-CoA <=> Acetoacetyl-CoA. (S)-3-Hydroxybutanoyl-CoA + NAD+ <=> Acetoacetyl-CoA + NADH + H+ (R01975, EC 1.1.1.35). Catalysed by enoyl-CoA hydratase / 3-hydroxyacyl-CoA dehydrogenase: Halxa_2593.
14. Acetoacetyl-CoA <=> Acetyl-CoA. 2 Acetyl-CoA <=> CoA + Acetoacetyl-CoA (R00238, EC 2.3.1.16, 2.3.1.9). Catalysed by acetyl-CoA C-acetyltransferase: Halxa_3029, Halxa_3137, Halxa_3951; acetyl-CoA acyltransferase: Halxa_1757.

Reaction sequence 8 (genes listed for only part of it)
1. Glycine <=> L-Serine. 5,10-Methylenetetrahydrofolate + Glycine + H2O <=> Tetrahydrofolate + L-Serine (R00945, EC 2.1.2.1). Catalysed by glycine hydroxymethyltransferase: Halxa_1395, Halxa_3127.
2. L-Serine <=> Hydroxypyruvate. L-Serine + Glyoxylate <=> Hydroxypyruvate + Glycine (R00588, EC 2.6.1.45). Catalysed by alanine-glyoxylate transaminase / serine-glyoxylate transaminase / serine-pyruvate transaminase: Halxa_3380.
3. Hydroxypyruvate <=> D-Glycerate. Reaction R01388. No gene is listed for this step.
4. D-Glycerate <=> 2-Phospho-D-glycerate. D-Glycerate + ATP <=> 2-Phospho-D-glycerate + ADP (R08572, EC 2.7.1.165). Catalysed by glycerate 2-kinase: Halxa_2174.
5. 2-Phospho-D-glycerate <=> Phosphoenolpyruvate. 2-Phospho-D-glycerate <=> Phosphoenolpyruvate + H2O (R00658, EC 4.2.1.11). Catalysed by enolase 1/2/3: Halxa_0735.
6. Phosphoenolpyruvate <=> Oxaloacetate. Reaction R00345 (Halxa_0700), as in step 1 of reaction sequence 4.
7. Oxaloacetate <=> (S)-Malate. Reaction R00342 (Halxa_1475), as in step 2 of reaction sequence 4.
8. (S)-Malate <=> L-Malyl-CoA. Reaction R01256. No gene is listed for this step.
9. L-Malyl-CoA <=> Glyoxylate. Reaction R00473. No gene is listed for this step.
10. Glyoxylate <=> Glycine. Reaction R00588 (Halxa_3380), as in step 2 of reaction sequence 8.

Reaction sequence 9
1. Nitrate <=> Nitrite. Reaction R00798 (Halxa_3206, Halxa_3205, Halxa_1552), as in step 1 of reaction sequence 3.
2. Nitrite <=> Nitric oxide. Nitric oxide + H2O + Ferricytochrome c <=> Nitrite + Ferrocytochrome c + H+ (R00783, EC 1.7.2.1). Catalysed by nitrite reductase (NO-forming): Halxa_2517, Halxa_3282. Alternatively: Nitric oxide + H2O + Oxidized azurin <=> Nitrite + Reduced azurin + H+ (R00785, EC 1.7.2.1). Catalysed by nitrite reductase (NO-forming): Halxa_2517, Halxa_3282.
3. Nitric oxide <=> Nitrous oxide. 2 Nitric oxide + 2 Ferrocytochrome c + 2 H+ <=> Nitrous oxide + 2 Ferricytochrome c + H2O (R00294, EC 1.7.2.5). Catalysed by nitric oxide reductase subunit B: Halxa_1516, Halxa_4018.
4. Nitrous oxide <=> Nitrogen. Nitrogen + 2 Ferricytochrome c + H2O <=> Nitrous oxide + 2 Ferrocytochrome c + 2 H+ (R02804, EC 1.7.2.4). Catalysed by nitrous-oxide reductase: Halxa_1765.

Reaction sequence 10 (genes listed for only part of it)
1. Oxaloacetate + Propanoyl-CoA <=> 2-Methylcitrate. 2-Methylcitrate + CoA <=> Propanoyl-CoA + Oxaloacetate + H2O (R00931, EC 2.3.3.5). Catalysed by 2-methylcitrate synthase: Halxa_1974.
2. 2-Methylcitrate <=> 2-Methyl-trans-aconitate. Reaction R11263. No gene is listed for this step.
3. 2-Methyl-trans-aconitate <=> (Z)-But-2-ene-1,2,3-tricarboxylate. Reaction R11264. No gene is listed for this step.
* Alternative to steps 2-3: 2-Methylcitrate <=> (Z)-But-2-ene-1,2,3-tricarboxylate. 2-Methylcitrate <=> (Z)-But-2-ene-1,2,3-tricarboxylate + H2O (R04424, EC 4.2.1.79). Catalysed by 2-methylcitrate dehydratase: Halxa_0050.
4. (Z)-But-2-ene-1,2,3-tricarboxylate <=> (2S,3R)-3-Hydroxybutane-1,2,3-tricarboxylate. (2S,3R)-3-Hydroxybutane-1,2,3-tricarboxylate <=> (Z)-But-2-ene-1,2,3-tricarboxylate + H2O (R04425, EC 4.2.1.99). Catalysed by aconitate hydratase A / 2-methylisocitrate dehydratase: Halxa_3558.
5. (2S,3R)-3-Hydroxybutane-1,2,3-tricarboxylate <=> Succinate. Reaction R00409. No gene is listed for this step.
6. Succinate <=> Fumarate. Reaction R02164 (Halxa_2574, Halxa_2575, Halxa_2577, Halxa_2576), as in step 6 of reaction sequence 6.
7. Fumarate <=> (S)-Malate. Reaction R01082 (Halxa_3329), as in step 5 of reaction sequence 6.
8. (S)-Malate <=> Oxaloacetate. Reaction R00342 (Halxa_1475), as in step 2 of reaction sequence 4.

Reaction sequence 11 (genes listed for only part of it)
1. D-Gluconic acid <=> 2-Dehydro-3-deoxy-D-gluconate. Reaction R01538 (Halxa_4119, Halxa_4131), as in step 1 of reaction sequence 2.
2. 2-Dehydro-3-deoxy-D-gluconate <=> D-Glyceraldehyde + Pyruvate. Reaction R08570. No gene is listed for this step.
3. New starting compound: D-Galactonate <=> 2-Dehydro-3-deoxy-D-galactonate. D-Galactonate <=> 2-Dehydro-3-deoxy-D-galactonate + H2O (R03033, EC 4.2.1.140, 4.2.1.6). Catalysed by galactonate dehydratase: Halxa_0390, Halxa_3608; gluconate/galactonate dehydratase: Halxa_4119, Halxa_4131.
4. 2-Dehydro-3-deoxy-D-galactonate <=> D-Glyceraldehyde + Pyruvate. Reaction R10616. No gene is listed for this step.
5. D-Glyceraldehyde <=> D-Glycerate. D-Glyceraldehyde + H2O + Oxidized ferredoxin <=> D-Glycerate + H+ + Reduced ferredoxin (R08571, EC 1.2.7.5). Catalysed by aldehyde:ferredoxin oxidoreductase: Halxa_0608, Halxa_1711, Halxa_3743, Halxa_4222.

Reaction sequence 12 (genes listed for only part of it)
1. L-Aspartate <=> 4-Phospho-L-aspartate. ATP + L-Aspartate <=> ADP + 4-Phospho-L-aspartate (R00480, EC 2.7.2.4). Catalysed by aspartate kinase: Halxa_1427.
2. 4-Phospho-L-aspartate <=> L-Aspartate 4-semialdehyde. L-Aspartate 4-semialdehyde + Orthophosphate + NADP+ <=> 4-Phospho-L-aspartate + NADPH + H+ (R02291, EC 1.2.1.11). Catalysed by aspartate-semialdehyde dehydrogenase: Halxa_1109.
3. L-Aspartate 4-semialdehyde <=> L-2,4-Diaminobutanoate. L-Glutamate + L-Aspartate 4-semialdehyde <=> 2-Oxoglutarate + L-2,4-Diaminobutanoate (R06977, EC 2.6.1.76). Catalysed by diaminobutyrate-2-oxoglutarate transaminase: Halxa_0607.
4. L-2,4-Diaminobutanoate <=> N(gamma)-Acetyldiaminobutyrate. Reaction R06978. No gene is listed for this step.
5. N(gamma)-Acetyldiaminobutyrate <=> Ectoine. Reaction R06979. No gene is listed for this step.

Reaction sequence 13 (genes listed for only part of it)
1. beta-D-Glucose 6-phosphate <=> D-Glucono-1,5-lactone 6-phosphate. beta-D-Glucose 6-phosphate + NAD+ <=> D-Glucono-1,5-lactone 6-phosphate + NADH + H+ (R10907, EC 1.1.1.388). Catalysed by NAD+ dependent glucose-6-phosphate dehydrogenase: Halxa_0384, Halxa_1805.
2. D-Glucono-1,5-lactone 6-phosphate <=> 6-Phospho-D-gluconate. Reaction R02035. No gene is listed for this step.
3. 6-Phospho-D-gluconate <=> D-Ribulose 5-phosphate. 6-Phospho-D-gluconate + NADP+ <=> D-Ribulose 5-phosphate + CO2 + NADPH + H+ (R01528, EC 1.1.1.44). Catalysed by 6-phosphogluconate dehydrogenase: Halxa_3563. Alternatively: 6-Phospho-D-gluconate + NAD+ <=> D-Ribulose 5-phosphate + CO2 + NADH + H+ (R10221, EC 1.1.1.343). Catalysed by 6-phosphogluconate dehydrogenase: Halxa_3563.

Further reactions
* Acetyl-CoA <=> Malonyl-CoA. ATP + Acetyl-CoA + HCO3- <=> ADP + Orthophosphate + Malonyl-CoA (R00742, EC 6.4.1.2). Catalysed by acetyl-CoA/propionyl-CoA/long-chain acyl-CoA carboxylase, biotin carboxylase, biotin carboxyl carrier protein: Halxa_2696; acetyl-CoA/propionyl-CoA carboxylase carboxyl transferase subunit: Halxa_2693; acetyl-CoA/propionyl-CoA carboxylase, PccX subunit: Halxa_2694.
* Propanoyl-CoA <=> (S)-Methylmalonyl-CoA. ATP + Propanoyl-CoA + HCO3- <=> ADP + Orthophosphate + (S)-Methylmalonyl-CoA (R01859, EC 6.4.1.3). Catalysed by acetyl-CoA/propionyl-CoA/long-chain acyl-CoA carboxylase, biotin carboxylase, biotin carboxyl carrier protein: Halxa_2696; acetyl-CoA/propionyl-CoA carboxylase carboxyl transferase subunit: Halxa_2693; acetyl-CoA/propionyl-CoA carboxylase, PccX subunit: Halxa_2694.
* (S)-Methylmalonyl-CoA <=> (R)-Methylmalonyl-CoA. (R)-Methylmalonyl-CoA <=> (S)-Methylmalonyl-CoA (R02765, EC 5.1.99.1). Catalysed by methylmalonyl-CoA/ethylmalonyl-CoA epimerase: Halxa_4230.
* (R)-Methylmalonyl-CoA <=> Succinyl-CoA (R00833, EC 5.4.99.2). Catalysed by methylmalonyl-CoA mutase, N-terminal domain: Halxa_2180, Halxa_4227; methylmalonyl-CoA mutase, C-terminal domain: Halxa_3677.
* Catechol <=> 2-Hydroxymuconate semialdehyde. Catechol + Oxygen <=> 2-Hydroxymuconate semialdehyde (R00816, EC 1.13.11.2). Catalysed by catechol 2,3-dioxygenase: Halxa_3901.
* 4-Methylcatechol <=> 2-Hydroxy-5-methyl-cis,cis-muconic semialdehyde. 4-Methylcatechol + Oxygen <=> 2-Hydroxy-5-methyl-cis,cis-muconic semialdehyde (R05295, EC 1.13.11.2). Catalysed by catechol 2,3-dioxygenase: Halxa_3901.
* (R)-3-Hydroxybutanoyl-CoA <=> Crotonoyl-CoA. (R)-3-Hydroxybutanoyl-CoA <=> Crotonoyl-CoA + H2O (R03027, EC 4.2.1.55). Catalysed by 3-hydroxybutyryl-CoA dehydratase: Halxa_2765.
* (2S)-Ethylmalonyl-CoA <=> (2R)-Ethylmalonyl-CoA (R09979, EC 5.1.99.1). Catalysed by methylmalonyl-CoA/ethylmalonyl-CoA epimerase: Halxa_4230.
* D-Glyceraldehyde 3-phosphate <=> Glycerone phosphate (R01015, EC 5.3.1.1). Catalysed by triosephosphate isomerase (TIM): Halxa_2509.
* D-Glyceraldehyde 3-phosphate + Glycerone phosphate <=> D-Fructose 1,6-bisphosphate. D-Fructose 1,6-bisphosphate <=> Glycerone phosphate + D-Glyceraldehyde 3-phosphate (R01068, EC 4.1.2.13). Catalysed by fructose-bisphosphate aldolase, class I: Halxa_2647; fructose-bisphosphate aldolase / 2-amino-3,7-dideoxy-D-threo-hept-6-ulosonate synthase: Halxa_4013.
* D-Fructose 1,6-bisphosphate <=> D-Fructose 6-phosphate. D-Fructose 1,6-bisphosphate + H2O <=> D-Fructose 6-phosphate + Orthophosphate (R00762, EC 3.1.3.11). Catalysed by fructose-1,6-bisphosphatase I: Halxa_2648.
* D-Erythrose 4-phosphate + Glycerone phosphate <=> Sedoheptulose 1,7-bisphosphate. Sedoheptulose 1,7-bisphosphate <=> Glycerone phosphate + D-Erythrose 4-phosphate (R01829, EC 4.1.2.13). Catalysed by fructose-bisphosphate aldolase, class I: Halxa_2647.
* 5-Oxopentanoate <=> Glutarate. 5-Oxopentanoate + NAD+ + H2O <=> Glutarate + NADH + H+ (R02401, EC 1.2.1.20). Catalysed by succinate-semialdehyde dehydrogenase / glutarate-semialdehyde dehydrogenase: Halxa_2658.
* Glutaryl-CoA <=> Crotonoyl-CoA. Glutaryl-CoA + Electron-transferring flavoprotein <=> Crotonoyl-CoA + Reduced electron-transferring flavoprotein + CO2 (R02488, EC 1.3.8.6). Catalysed by glutaryl-CoA dehydrogenase: Halxa_1879.
* D-Fructose 6-phosphate <=> alpha-D-Glucose 6-phosphate. alpha-D-Glucose 6-phosphate <=> D-Fructose 6-phosphate (R13199, EC 5.3.1.9). Catalysed by glucose-6-phosphate isomerase: Halxa_3624.
* alpha-D-Glucose 6-phosphate <=> beta-D-Glucose 6-phosphate (R02739, EC 5.3.1.9). Catalysed by glucose-6-phosphate isomerase: Halxa_3624.
* (3S)-3-Hydroxyadipyl-CoA <=> 3-Oxoadipyl-CoA. (3S)-3-Hydroxyadipyl-CoA + NAD+ <=> 3-Oxoadipyl-CoA + NADH + H+ (R06941, EC 1.1.1.157). Catalysed by 3-hydroxybutyryl-CoA dehydrogenase: Halxa_2644.
* 3-Oxoadipyl-CoA <=> Succinyl-CoA. Succinyl-CoA + Acetyl-CoA <=> CoA + 3-Oxoadipyl-CoA (R00829, EC 2.3.1.16). Catalysed by acetyl-CoA acyltransferase: Halxa_1757.
* 5-Formyl-5,6,7,8-tetrahydromethanopterin <=> 5,10-Methenyltetrahydromethanopterin. 5,10-Methenyltetrahydromethanopterin + H2O <=> 5-Formyl-5,6,7,8-tetrahydromethanopterin + H+ (R03464, EC 3.5.4.27). Catalysed by methenyltetrahydromethanopterin cyclohydrolase: Halxa_1038.
* 5,10-Methylenetetrahydromethanopterin <=> 5-Methyl-5,6,7,8-tetrahydromethanopterin. 5,10-Methylenetetrahydromethanopterin + Reduced coenzyme F420 <=> 5-Methyl-5,6,7,8-tetrahydromethanopterin + Coenzyme F420 (R04464, EC 1.5.98.2). Catalysed by 5,10-methylenetetrahydromethanopterin reductase: Halxa_3407.
* Coenzyme M 7-mercaptoheptanoylthreonine-phosphate heterodisulfide <=> Coenzyme B + Coenzyme M. Coenzyme B + Coenzyme M + 2 Reduced ferredoxin + 2 CO2 + 2 H+ <=> Coenzyme M 7-mercaptoheptanoylthreonine-phosphate heterodisulfide + 2 Oxidized ferredoxin + 2 Formate (R11944, EC 1.8.98.6). Catalysed by formate dehydrogenase (coenzyme F420) alpha subunit: Halxa_0835.

This pathway is Microbial metabolism in diverse environments - Halopiger xanaduensis.
KEGG pathway hxa01120
Class: Pathway map
